Folate Metabolism in Methylomonas koyamae
Subsystem of Methylomonas_koyamae_model (xinlia/BuildGEM), a genome-scale metabolic model of Methylomonas koyamae. It holds 8 reactions.
The model file names no subsystems; reactions are grouped by the subsystem or pathway that their identifiers have in BiGG, VMH, KEGG or MetaCyc, so a group may be only a fragment of its pathway.

- Glycine + NAD+ + 5,6,7,8-Tetrahydrofolate -> CO2 + 5,10-Methylenetetrahydrofolate + NADH + Ammonium in the cytosol. Glycine Cleavage System (EC 1.4.4.2, 1.8.1.4, 2.1.2.10), no gene assigned.
- 5,10-Methylenetetrahydrofolate + NADP+ -> 5,10-Methenyltetrahydrofolate + NADPH in the cytosol. Methylenetetrahydrofolate dehydrogenase (NADP) (EC 1.5.1.5), no gene assigned.
- 5,10-Methenyltetrahydrofolate + H2O -> 10-Formyltetrahydrofolate + H+ in the cytosol. Methenyltetrahydrofolate cyclohydrolase (EC 1.5.1.15, 3.5.4.9), no gene assigned.
- H2O + 5,10-Methenyltetrahydrofolate -> 5-Formyltetrahydrofolate + H+ in the cytosol. Tetrahydrofolate aminomethyltransferase (EC 2.1.2.10), no gene assigned.
- 5-Formyltetrahydrofolate + ATP C10H12N5O13P3 -> ADP C10H12N5O10P2 + 5,10-Methenyltetrahydrofolate + Phosphate in the cytosol. 5 formethyltetrahydrofolate cyclo ligase (EC 6.3.3.2), no gene assigned.
- ATP C10H12N5O13P3 + Formate + 5,6,7,8-Tetrahydrofolate -> 10-Formyltetrahydrofolate + ADP C10H12N5O10P2 + Phosphate in the cytosol. Formate-tetrahydrofolate ligase (EC 6.3.4.3), no gene assigned.
- ATP C10H12N5O13P3 + L-Glutamate + 5,6,7,8-Tetrahydrofolate -> Tetrahydrofolyl Glu 2 C24H27N8O9 + ADP C10H12N5O10P2 + H+ + Phosphate in the cytosol. TetrahydrofolateL glutamate gamma ligase  ADP forming (EC 6.3.2.17), no gene assigned.
- 2-Amino-4-hydroxy-6-(erythro-1,2,3-trihydroxypropyl)dihydropteridine triphosphate + 3 H2O -> Dihydroneopterin + 2 H+ + 3 Phosphate in the cytosol. Alkaline phosphatase  Dihydroneopterin (EC 3.1.3.1), no gene assigned.